AGORA2 Streptococcus sanguinis ATCC 29667: NAD metabolism
Organism: Streptococcus sanguinis ATCC 29667
14 reactions and 18 genes.

reaction | equation | compartment | EC | gene rule | PMID
NAD Kinase | ATP + NAD+ → ADP + H+ + NADP+ | cytosol | 2.7.1.23 | HMPREF8573_RS08415 | -
NAD kinase (dTTP) | dTTP + NAD+ → dTDP + H+ + NADP+ | cytosol | 2.7.1.23 | HMPREF8573_RS08415 | -
nicotinamide-nucleotide adenylyltransferase | ATP + H+ + NMN → NAD+ + Diphosphate | cytosol | 2.7.7.1, 2.7.7.18 | HMPREF8573_RS03660 or HMPREF8573_RS05430 | -
NMN phosphatase | ADP + H+ + NMN → ATP + N-Ribosylnicotinamide | cytosol | 3.1.3.2 | HMPREF8573_RS03660 or HMPREF8573_RS07125 | -
Purine-Nucleoside Phosphorylase | phosphate + N-Ribosylnicotinamide ⇌ H+ + Nicotinamide + alpha-D-Ribose 1-phosphate | cytosol | 2.4.2.-, 2.4.2.1 | (HMPREF8573_RS08640 or HMPREF8573_RS08645) or HMPREF8573_RS08645 or (WP_032908294.1 or WP_002924561.1) | -
nicotinamidase | H2O + Nicotinamide → Nicotinate + Ammonium | cytosol | 3.5.1.19 | HMPREF8573_RS05375 | -
NAPRTase | H+ + Nicotinate + 5-Phospho-alpha-D-ribose 1-diphosphate → Nicotinate D-ribonucleotide + Diphosphate | cytosol | 2.4.2.11 | HMPREF8573_RS00220 or WP_002926538.1 | -
Nicotinate-Nucleotide Adenylyltransferase | ATP + H+ + Nicotinate D-ribonucleotide → Deamino-NAD+ + Diphosphate | cytosol | 2.7.7.1, 2.7.7.18 | 997356.4.1241_4.peg | -
NAD synthase (nh3) | ATP + Deamino-NAD+ + Ammonium → AMP + H+ + NAD+ + Diphosphate | cytosol | 6.3.1.5, 6.3.5.1 | 997356.4.2133.peg | -
NAD Synthase (Glutamine-Hydrolysing) | ATP + Deamino-NAD+ + L-glutamine + H2O → AMP + L-glutamate + H+ + NAD+ + Diphosphate | cytosol | 6.3.5.1 | WP_002926484.1 | -
Nicotinate-nucleotide dimethylbenzimidazole phosphoribosyltransferase | 5,6-Dimethylbenzimidazole + Nicotinate D-ribonucleotide → N1-(5-Phospho-alpha-D-ribosyl)-5,6-dimethylbenzimidazole + H+ + Nicotinate | cytosol | 2.4.2.21 | HMPREF8573_RS05215 or WP_002925711.1 | -
nucleotide phosphatase | H+ + Nicotinate + alpha-D-Ribose 1-phosphate ⇌ Nicotinate D-ribonucleoside + phosphate | cytosol | 2.4.2.1 | (HMPREF8573_RS08640 or HMPREF8573_RS08645) or (WP_002924561.1 or WP_032908294.1) | -
Nicotinate D-Ribonucleotide Phosphohydrolase | H2O + Nicotinate D-ribonucleotide → Nicotinate D-ribonucleoside + phosphate | cytosol | 3.1.3.-, 3.1.3.5 | HMPREF8573_RS08560 | -
NADH peroxidase | Hydrogen peroxide + H+ + NADH → 2 H2O + NAD+ | cytosol | - | HMPREF8573_RS08000 or HMPREF8573_RS08000 | -